One subsystem of AGORA2 Escherichia coli KTE138, a genome-scale metabolic model of Escherichia coli KTE138, version 2.01: 5 reactions and 2 genes.

- CMP-N-acetyl-beta-neuraminate(2-) + ganglioside GM1 ⇌ CMP + GD1b + H+ in the cytosol. GD1b synthase, encoded by WK1_RS19755.
- N-Acetyl-D-galactosaminyl-1,4-beta-N-acetylneuraminyl-2,3-alpha-D- galactosyl-1,4-beta-D-glucosylceramide + CMP-N-acetyl-beta-neuraminate(2-) ⇌ CMP + GD2 + H+ in the cytosol. GD2 synthase, encoded by WK1_RS19755.
- CMP-N-acetyl-beta-neuraminate(2-) + GT1a ⇌ CMP + GQ1 + H+ in the cytosol. GQ1 synthase, encoded by WK1_RS19755.
- CMP-N-acetyl-beta-neuraminate(2-) + N-acetylneuraminosyl-D-galactosyl-N-acetyl-D-galactosaminyl-(N-acetylneuraminosyl)-D-galactosyl-D-glucosylceramide dianion ⇌ CMP + GT1b + H+ in the cytosol. GT1b synthase, encoded by WK1_RS19755.
- GT1b + H2O → N-acetylneuraminate + GD1b in the cytosol. Sialidase, Cytosol (Neu2), encoded by WP_032159344.1.

Subsystem: O-glycan degradation